Alanine, aspartate and glutamate metabolism in Gemella morbillorum
Subsystem of 29391.22 (emmamglass/PATHGENN), a genome-scale metabolic model of Gemella morbillorum. It holds 10 reactions and 12 genes.
The model file names no subsystems; reactions are grouped by the subsystem or pathway that their identifiers have in BiGG, VMH, KEGG or MetaCyc, so a group may be only a fragment of its pathway.
Identifiers like gmo:NCTC11323_00752 are KEGG genes, often of other species, which seem to stand in for this genome's matching genes.

1. L-Alanine:NAD+ oxidoreductase (deaminating) (rxn00278_c), EC 1.4.1.1
   H2O + NAD + L-Alanine ⇌ NADH + NH3 + Pyruvate + H+  (cytosol)
   Genes: gmo:NCTC11323_00752

2. ALT (rxn38029_c), EC 2.6.1.2
   2-Oxoglutarate + L-Alanine ⇌ Pyruvate + L-Glutamate  (cytosol)
   Genes: shi:Shel_16560

3. 2-oxoglutarate-glutamate aminotransferase (rxn30355_c), EC 2.6.1.1
   2-Oxoglutarate + L-Aspartate ⇌ L-Glutamate + Oxaloacetate  (cytosol)
   Genes: gmo:NCTC11323_00845

4. Glucosamine--Fructose-6-Phosphate Aminotransferase (Isomerizing) (rxn32371_c), EC 2.6.1.16
   L-Glutamine + D-fructose-6-phosphate ⇌ L-Glutamate + D-Glucosamine phosphate  (cytosol)
   Genes: gmo:NCTC11323_00033

5. L-Glutamate:NAD+ oxidoreductase (deaminating) (rxn19827_c), EC 1.4.1.2, 1.4.1.3, 1.4.1.4
   H2O + NAD + L-Glutamate ⇌ NADH + NH3 + 2-Oxoglutarate + H+  (cytosol)
   Genes: gmo:NCTC11323_01242

6. GOGAT (rxn27889_c), EC 1.4.1.13
   NADP + 2 L-Glutamate ⇌ NADPH + 2-Oxoglutarate + L-Glutamine + H+  (cytosol)
   Genes: phx:KGNDJEFE_01414

7. Glutamate Dehydrogenase 2 (rxn27887_c), EC 1.4.1.3, 1.4.1.4
   H2O + NADP + L-Glutamate ⇌ NADPH + NH3 + 2-Oxoglutarate + H+  (cytosol)
   Genes: phx:KGNDJEFE_01414

8. GLUN (rxn30680_c), EC 3.5.1.2, 3.5.1.38, 6.3.5.4
   H2O + L-Glutamine → NH3 + L-Glutamate  (cytosol)
   Genes: haxi:HAALTHF_04080n or gmo:NCTC11323_01179 or cmp:Cha6605_1927 or gmo:NCTC11323_01180

9. Glutamate-Ammonia Ligase (rxn19836_c), EC 6.3.1.2
   ATP + NH3 + L-Glutamate → ADP + Phosphate + L-Glutamine + H+  (cytosol)
   Genes: gmo:NCTC11323_01134

10. ASNN (rxn30618_c), EC 3.5.1.1, 3.5.1.38
   L-Asparagine + H2O → NH3 + L-Aspartate  (cytosol)
   Genes: gmo:NCTC11323_01476

Genes: gmo:NCTC11323_00752, haxi:HAALTHF_04080n, gmo:NCTC11323_01179, cmp:Cha6605_1927, gmo:NCTC11323_01180, gmo:NCTC11323_00845, gmo:NCTC11323_00033, gmo:NCTC11323_01242, gmo:NCTC11323_01476, shi:Shel_16560, phx:KGNDJEFE_01414, gmo:NCTC11323_01134